Pentose phosphate pathway in an organism or community that the file does not name
Subsystem of SRR9205982.asm1 (Gibbons-Lab/2021_microbiome_course_data), a genome-scale metabolic model of an organism or community that the file does not name. It holds 12 reactions and 10 genes.
The model file names no subsystems; reactions are grouped by the subsystem or pathway that their identifiers have in BiGG, VMH, KEGG or MetaCyc, so a group may be only a fragment of its pathway.

reaction | equation | compartment | EC | gene rule | PMID
Glucose 6-phosphate dehydrogenase | D-Glucose 6-phosphate + NADP+ <=> 6-phospho-D-glucono-1,5-lactone + H+ + NADPH | cytosol | 1.1.1.363, 1.1.1.49 | - | -
6-phosphogluconolactonase | 6-phospho-D-glucono-1,5-lactone + H2O => 6-Phospho-D-gluconate + H+ | cytosol | 3.1.1.31 | k141_39_102 | -
6-phosphogluconate dehydratase | 6-Phospho-D-gluconate => 2-Dehydro-3-deoxy-D-gluconate 6-phosphate + H2O | cytosol | 4.2.1.12 | k141_47_31 | -
2-dehydro-3-deoxy-phosphogluconate aldolase | 2-Dehydro-3-deoxy-D-gluconate 6-phosphate => Glyceraldehyde 3-phosphate + Pyruvate | cytosol | 4.1.2.14, 4.1.2.55 | - | -
Transaldolase | Glyceraldehyde 3-phosphate + Sedoheptulose 7-phosphate <=> D-Erythrose 4-phosphate + D-Fructose 6-phosphate | cytosol | 2.2.1.2 | k141_73_1 | -
Sedoheptulose 1,7-bisphosphate D-glyceraldehyde-3-phosphate-lyase | Sedoheptulose 1,7-bisphosphate <=> Dihydroxyacetone phosphate + D-Erythrose 4-phosphate | cytosol | 4.1.2.13 | k141_60_416 | -
Transketolase | D-Erythrose 4-phosphate + D-Xylulose 5-phosphate <=> D-Fructose 6-phosphate + Glyceraldehyde 3-phosphate | cytosol | 2.2.1.1 | k141_78_40 | -
Transketolase | Alpha-D-Ribose 5-phosphate + D-Xylulose 5-phosphate <=> Glyceraldehyde 3-phosphate + Sedoheptulose 7-phosphate | cytosol | 2.2.1.1 | k141_78_40 | -
Phosphofructokinase (s7p) | ATP + Sedoheptulose 7-phosphate => ADP + H+ + Sedoheptulose 1,7-bisphosphate | cytosol | 2.7.1.11 | k141_5_106 or k141_68_144 | -
Glucose 6 phosphate isomerase | D-Glucose 6-phosphate <=> Beta D glucose 6 phosphate | cytosol | 5.1.3.15, 5.3.1.9 | k141_5_209 | -
Ribose-5-phosphate isomerase | Alpha-D-Ribose 5-phosphate <=> D-Ribulose 5-phosphate | cytosol | 5.3.1.6 | k141_45_39 | -
Ribulose 5-phosphate 3-epimerase | D-Ribulose 5-phosphate <=> D-Xylulose 5-phosphate | cytosol | 5.1.3.1 | k141_45_68 | -

Genes: k141_47_31, k141_60_416, k141_5_209, k141_5_106, k141_68_144, k141_39_102, k141_45_68, k141_45_39, k141_73_1, k141_78_40